Aminosugar metabolism in Salmonella enterica subsp enterica serovar Enteritidis str 596866 70
Subsystem of AGORA2 Salmonella enterica subsp enterica serovar Enteritidis str 596866 70, a genome-scale metabolic model of Salmonella enterica subsp enterica serovar Enteritidis str 596866 70, version 2.01. It holds 16 reactions and 16 genes.

1. N-Acetylglucosamine Kinase (ACGAMK), EC 2.7.1.59
   N-acetyl-D-glucosamine + ATP → N-acetyl-D-glucosamine 6-phosphate(2-) + ADP + H+  (cytosol)
   Rhea 17420; KEGG R01201; MetaNetX MNXR95249

2. N-Acetylglucosamine-6-Phosphate Deacetylase (AGDC), EC 3.5.1.25
   N-acetyl-D-glucosamine 6-phosphate(2-) + H2O → Acetate + D-Glucosamine 6-phosphate  (cytosol)
   Genes: SEEE6670_RS44000
   Rhea 22939; KEGG R02059; MetaNetX MNXR95528

3. Glucosamine-6-Phosphate Deaminase (G6PDA), EC 3.5.99.6
   D-Glucosamine 6-phosphate + H2O → D-Fructose 6-phosphate + Ammonium  (cytosol)
   Genes: SEEE6670_RS43995
   Rhea 12175; KEGG R00765; MetaNetX MNXR99905

4. Glutamine-Fructose-6-Phosphate Transaminase (GF6PTA), EC 2.6.1.16
   D-Fructose 6-phosphate + L-glutamine → D-Glucosamine 6-phosphate + L-glutamate  (cytosol)
   Genes: 910415.3.2865.peg or 910415.3.3396.peg
   MetaNetX MNXR100107

5. N-acetylmannosamine 6-phosphate epimerase (AMANAPEr), EC 5.1.3.9
   N-acetyl-D-mannosamine 6-phosphate(2-) ⇌ N-acetyl-D-glucosamine 6-phosphate(2-)  (cytosol)
   Genes: SEEE6670_RS31745 or SEEE6670_RS40985
   MetaNetX MNXR81674

6. N-Acetylneuraminate lyase (ACNML), EC 4.1.3.3
   N-acetylneuraminate → N-acetyl-D-mannosamine + Pyruvate  (cytosol)
   Genes: SEEE6670_RS31755
   Rhea 23299; KEGG R01811; MetaNetX MNXR95296

7. N-Acetyl-D-Mannosamine Kinase (AMANK), EC 2.7.1.60
   N-acetyl-D-mannosamine + ATP → N-acetyl-D-mannosamine 6-phosphate(2-) + ADP + H+  (cytosol)
   Genes: SEEE6670_RS31740
   Rhea 25256; KEGG R02705; MetaNetX MNXR95805

8. UDP-N-acetyl-D-glucosamine 2-epimerase (Hydrolysis) (UAG2EMA), EC 3.2.1.183, 5.1.3.14, 5.1.3.7
   H2O + UDP-N-acetyl-alpha-D-glucosamine(2-) ⇌ N-acetyl-D-mannosamine + H+ + UDP  (cytosol)
   Genes: SEEE6670_RS24375
   KEGG R00414; MetaNetX MNXR105025

9. CDPglucose 4,6-hydro-lyase (CDPGHL), EC 4.2.1.45
   CDPglucose → CDP-4-dehydro-6-deoxy-D-glucose + H2O  (cytosol)
   Genes: SEEE6670_RS38725
   MetaNetX MNXR15051

10. Hexokinase (D-Glucosamine:ATP) (HEX10), EC 2.7.1.1, 2.7.1.8
   ATP + D-Glucosamine → ADP + D-Glucosamine 6-phosphate + H+  (cytosol)
   Rhea 10951; KEGG R01961; MetaNetX MNXR100613

11. UDP-N-Acetylglucosamine Diphosphorylase (UAGDP), EC 2.7.7.23
   N-Acetyl-D-glucosamine 1-phosphate + H+ + UTP → Diphosphate + UDP-N-acetyl-alpha-D-glucosamine(2-)  (cytosol)
   Genes: 910415.3.2864_5_4.peg
   MetaNetX MNXR105033

12. UDP-N-acetylglucosamine 2-epimerase (UAG2E), EC 5.1.3.14
   UDP-N-acetyl-alpha-D-glucosamine(2-) ⇌ UDP-N-acetyl-D-mannosamine  (cytosol)
   Genes: SEEE6670_RS24375
   MetaNetX MNXR55976

13. UDP-N-acetyl-D-mannosamine oxidoreductase (UACMAMO), EC 1.1.1.336
   H2O + 2 NAD+ + UDP-N-acetyl-D-mannosamine → 3 H+ + 2 NADH + UDP-N-acetyl-D-mannosaminouronate  (cytosol)
   Genes: SEEE6670_RS24380
   MetaNetX MNXR55975

14. UDP-N-Acetylglucosamine 4-Epimerase (UAG4E), EC 5.1.3.7
   UDP-N-acetyl-alpha-D-glucosamine(2-) ⇌ UDP-N-acetyl-D-galactosamine(2-)  (cytosol)
   Genes: SEEE6670_RS43635 or (SEEE6670_RS43635 or SEEE6670_RS38715)
   MetaNetX MNXR55978

15. UDP-N-acetylglucosamine acyltransferase (UAGAAT), EC 2.3.1.129
   (R)-3-Hydroxytetradecanoyl-[acyl-carrier protein] + UDP-N-acetyl-alpha-D-glucosamine(2-) ⇌ acyl carrier protein + UDP-3-O-(3-hydroxytetradecanoyl)-N-acetylglucosamine  (cytosol)
   Genes: SEEE6670_RS37705
   MetaNetX MNXR38095

16. UDP-N-acetylglucosamine 1-carboxyvinyltransferase (EC 2.5.1.7) (UAGCVT_r)
   Phosphoenolpyruvate + UDP-N-acetyl-alpha-D-glucosamine(2-) ⇌ phosphate + UDP-N-acetyl-3-O-(1-carboxyvinyl)-D-glucosamine  (cytosol)
   Genes: SEEE6670_RS31595
   MetaNetX MNXR55980

Genes: SEEE6670_RS31755, SEEE6670_RS44000, SEEE6670_RS31745, SEEE6670_RS40985, SEEE6670_RS31740, SEEE6670_RS38725, SEEE6670_RS43995, 910415.3.2865.peg, 910415.3.3396.peg, SEEE6670_RS24380, SEEE6670_RS24375, SEEE6670_RS43635, SEEE6670_RS38715, SEEE6670_RS37705, SEEE6670_RS31595, 910415.3.2864_5_4.peg